Lactobacillus plantarum strain Nizo2260 (Tjmoutinho/Lactobacillus): Glutathione metabolism
Organism: Lactiplantibacillus plantarum
5 reactions and 5 genes.
The model file names no subsystems; reactions are grouped by the subsystem or pathway that their identifiers have in BiGG, VMH, KEGG or MetaCyc, so a group may be only a fragment of its pathway.

1. L-cysteinylglycine dipeptidase (rxn00650_c), EC 3.4.11.1, 3.4.11.2, 3.4.11.23
   H2O + Cys-Gly <=> Glycine + L-Cysteine  (cytosol)
   Genes: 1590_._235_._peg_._1928 or 1590_._235_._peg_._197

2. gamma-L-Glutamyl-L-cysteine:glycine ligase (ADP-forming) (rxn00351_c), EC 6.3.2.3
   ATP + Glycine + gamma-Glutamylcysteine => ADP + Phosphate + GSH + H+  (cytosol)
   Genes: 1590_._235_._peg_._1026

3. Glutathione:hydrogen-peroxide oxidoreductase (rxn00205_c), EC 1.11.1.9
   H2O2 + 2 GSH => 2 H2O + Oxidized glutathione  (cytosol)
   Genes: 1590_._235_._peg_._1897 or 1590_._235_._peg_._1897

4. Thiosulfate:thiol sulfurtransferase (rxn06060_c), EC 2.8.1.3
   2 GSH + H2S2O3 <=> H+ + Sulfite + Oxidized glutathione + H2S  (cytosol)
   Genes: 1590_._235_._peg_._2046

5. L-Glutamate:L-cysteine gamma-ligase (ADP-forming) (rxn00646_c), EC 6.3.2.2
   ATP + L-Glutamate + L-Cysteine => ADP + Phosphate + H+ + gamma-Glutamylcysteine  (cytosol)
   Genes: 1590_._235_._peg_._1026

Genes: 1590_._235_._peg_._1026, 1590_._235_._peg_._1928, 1590_._235_._peg_._197, 1590_._235_._peg_._1897, 1590_._235_._peg_._2046